Folate biosynthesis in Saccharomyces cerevisiae S288C
Subsystem of The Consensus Genome-Scale Metabolic Model of Yeast (cumbof/muODE), a genome-scale metabolic model of Saccharomyces cerevisiae S288C. It holds 15 reactions and 11 genes.

reaction | equation | compartment | EC | gene rule | PMID
4-amino-4-deoxychorismate synthase | chorismate + L-glutamine → 4-amino-4-deoxychorismate + L-glutamate | cytoplasm | 2.6.1.85 | ABZ1 [YNR033W] | -
4-aminobenzoate synthase | 4-amino-4-deoxychorismate → 4-aminobenzoate + H+ + pyruvate | cytoplasm | 4.1.3.38 | ABZ2 [YMR289W] | -
dihydrofolate synthase | 7,8-dihydropteroate + ATP + L-glutamate → ADP + dihydrofolic acid + H+ + phosphate | cytoplasm | 6.3.2.12 | FOL3 [YMR113W] | 11731153
dihydrofolate reductase | dihydrofolic acid + H+ + NADPH → NADP(+) + THF | cytoplasm | 1.5.1.3 | DFR1 [YOR236W] | -
tetrahydrofolate:L-glutamate gamma-ligase (ADP-forming) | ATP + L-glutamate + THF ⇌ 5,6,7,8-tetrahydrofolyl-L-glutamic acid + ADP + H+ + phosphate | cytoplasm | 6.3.2.17 | RMA1 [YKL132C] or MET7 [YOR241W] | 10799479, 21190580
dihydrofolate reductase | dihydrofolic acid + H+ + NADPH → NADP(+) + THF | mitochondrion | 1.5.1.3 | DFR1 [YOR236W] | -
dihydroneopterin aldolase | 7,8-dihydroneopterin → 2-amino-6-(hydroxymethyl)-7,8-dihydropteridin-4-ol + glycolaldehyde | mitochondrion | 2.5.1.15, 2.7.6.3, 4.1.2.25 | FOL1 [YNL256W] | -
2-amino-4-hydroxy-6-hydroxymethyldihydropteridine diphosphokinase | 2-amino-6-(hydroxymethyl)-7,8-dihydropteridin-4-ol + ATP → (2-amino-4-hydroxy-7,8-dihydropteridin-6-yl)methyl trihydrogen diphosphate + AMP + H+ | mitochondrion | 2.5.1.15, 2.7.6.3, 4.1.2.25 | FOL1 [YNL256W] | -
dihydropteroate synthase | (2-amino-4-hydroxy-7,8-dihydropteridin-6-yl)methyl trihydrogen diphosphate + 4-aminobenzoate → 7,8-dihydropteroate + diphosphate | mitochondrion | 2.5.1.15, 2.7.6.3, 4.1.2.25 | FOL1 [YNL256W] | -
dihydropteroate synthase | 2-amino-6-(hydroxymethyl)-7,8-dihydropteridin-4-ol + 4-aminobenzoate → 7,8-dihydropteroate + H2O | mitochondrion | 2.5.1.15, 2.7.6.3, 4.1.2.25 | FOL1 [YNL256W] | -
GTP cyclohydrolase I | GTP + H2O → 7,8-dihydroneopterin 3'-triphosphate + formate + H+ | cytoplasm | 3.5.4.16 | FOL2 [YGR267C] | -
alkaline phosphatase (dihydroneopterin) | 7,8-dihydroneopterin 3'-triphosphate + 3 H2O → 7,8-dihydroneopterin + 2 H+ + 3 phosphate | cytoplasm | 3.1.3.1, 3.1.3.54, 3.1.7.6 | PHO8 [YDR481C] | -
dihydroneopterin triphosphate pyrophosphatase | 7,8-dihydroneopterin 3'-triphosphate + H2O → 7,8-dihydroneopterin 3'-phosphate + diphosphate + H+ | cytoplasm | - | - | -
dihydroneopterin monophosphate dephosphorylase | 7,8-dihydroneopterin 3'-phosphate + H2O → 7,8-dihydroneopterin + phosphate | cytoplasm | 3.6.-.- | GET3 [YDL100C] | -
4a-hydroxytetrahydrobiopterin hydro-lyase | 4a-Hydroxytetrahydrobiopterin ⇌ H2O + Dihydrobiopterin | mitochondrion | 4.2.1.96 | MCO14 [YHL018W] | -

Genes: FOL1, ABZ1, ABZ2, PHO8, DFR1, FOL3, GET3, FOL2, RMA1, MET7, MCO14